Pathway: Glutathione metabolism - Thermoanaerobacterium thermosaccharolyticum M0795
KEGG pathway tto00480
Organism: Thermoanaerobacterium thermosaccharolyticum M0795 (Prokaryotes > Bacteria > Clostridia > Thermoanaerobacterium)
The steps and any description are KEGG's general ones. This genome's genes are matched to them by orthology.
Class: Metabolism > Metabolism of other amino acids

## Reactions
- NADP+ => NADPH. Isocitrate + NADP+ <=> 2-Oxoglutarate + CO2 + NADPH + H+ (R00267, EC 1.1.1.42). Catalysed by isocitrate dehydrogenase: Thethe_02326.
- NADP+ => NADPH. 6-Phospho-D-gluconate + NADP+ <=> D-Ribulose 5-phosphate + CO2 + NADPH + H+ (R01528, EC 1.1.1.44). Catalysed by 6-phosphogluconate dehydrogenase: Thethe_02438.
- NADP+ => NADPH. beta-D-Glucose 6-phosphate + NADP+ <=> D-Glucono-1,5-lactone 6-phosphate + NADPH + H+ (R02736, EC 1.1.1.363, 1.1.1.49). Catalysed by glucose-6-phosphate 1-dehydrogenase: Thethe_01641.
- Putrescine => Spermidine. S-Adenosylmethioninamine + Putrescine <=> 5'-Methylthioadenosine + Spermidine (R01920, EC 2.5.1.16). Catalysed by spermidine synthase: Thethe_01315.
- Cadaverine => Aminopropylcadaverine. S-Adenosylmethioninamine + Cadaverine <=> 5'-Methylthioadenosine + Aminopropylcadaverine (R08359, EC 2.5.1.16). Catalysed by spermidine synthase: Thethe_01315.
